Nucleotide Salvage Pathway in Saccharomyces cerevisiae S288C
Subsystem of Results_151006_Aerobic_0.25_iMM904_NADcorrected_1127_FTHFLm_g_m_n_c (tlawrence3/Tasmanian-Devil), a genome-scale metabolic model of Saccharomyces cerevisiae S288C. It holds 32 reactions and 11 genes.
The model file names no subsystems; reactions are grouped by the subsystem or pathway that their identifiers have in BiGG, VMH, KEGG or MetaCyc, so a group may be only a fragment of its pathway.

1. Adentylate kinase (ITP)
   ITP <=> IDP  (cytosol)
   Genes: ADK1 [YDR226W]

2. CMP nucleosidase, EC 3.2.2.10
   CMP => Cytosine + alpha D Ribose 5 phosphate  (cytosol)

3. Cytosine deaminase, EC 3.5.4.1
   Cytosine => Uracil  (cytosol)
   Genes: FCY1 [YPR062W]

4. Deoxyuridine phosphorylase, EC 2.4.2.1, 2.4.2.2, 2.4.2.3
   Deoxyuridine <=> 2 Deoxy D ribose 1 phosphate + Uracil  (cytosol)
   Genes: PNP1 [YLR209C]

5. Purine-nucleoside phosphorylase (Deoxyadenosine), EC 2.4.2.1
   Deoxyadenosine <=> 2 Deoxy D ribose 1 phosphate + Adenine  (cytosol)
   Genes: PNP1 [YLR209C]

6. Purine-nucleoside phosphorylase (Deoxyguanosine), EC 2.4.2.1, 2.4.2.4
   Deoxyguanosine <=> 2 Deoxy D ribose 1 phosphate + Guanine  (cytosol)
   Genes: PNP1 [YLR209C]

7. Thymidine phosphorylase, EC 2.4.2.2, 2.4.2.4
   Thymidine <=> 2 Deoxy D ribose 1 phosphate + Thymine  (cytosol)
   Genes: PNP1 [YLR209C]

8. Purine-nucleoside phosphorylase (Guanosine), EC 2.4.2.1, 2.4.2.15
   Guanosine <=> Guanine + alpha D Ribose 1 phosphate  (cytosol)
   Genes: PNP1 [YLR209C]

9. Purine-nucleoside phosphorylase (Adenosine), EC 2.4.2.1
   Adenosine <=> Adenine + alpha D Ribose 1 phosphate  (cytosol)
   Genes: PNP1 [YLR209C]

10. Purine-nucleoside phosphorylase (Inosine), EC 2.4.2.1, 2.4.2.15
   Inosine <=> Hypoxanthine + alpha D Ribose 1 phosphate  (cytosol)
   Genes: PNP1 [YLR209C]

11. Pyrimidine-nucleoside phosphorylase (uracil), EC 2.4.2.2, 2.4.2.3
   Uridine <=> alpha D Ribose 1 phosphate + Uracil  (cytosol)

12. 5'-nucleotidase (XMP), EC 3.1.3.5
   Xanthosine 5 phosphate => Xanthosine  (cytosol)

13. 5'-nucleotidase (dCMP), EC 3.1.3.5, 3.1.3.89
   CMP => Deoxycytidine  (cytosol)

14. 5'-nucleotidase (dAMP), EC 3.1.3.5, 3.1.3.89
   AMP => Deoxyadenosine  (cytosol)

15. 5'-nucleotidase (AMP), EC 3.1.3.5
   AMP => Adenosine  (cytosol)

16. Adenosine kinase, EC 2.7.1.20, 2.7.1.74
   Adenosine => AMP  (cytosol)
   Genes: ADO1 [YJR105W]

17. Ribonucleoside-diphosphate reductase (CDP), EC 1.17.4.1
   Reduced_thioredoxin => Oxidized_thioredoxin  (cytosol)
   Genes: ((RNR1 [YER070W] and RNR2 [YJL026W]) and TRX1 [YLR043C]) or ((RNR1 [YER070W] and RNR2 [YJL026W]) and TRX2 [YGR209C])

18. Ribonucleoside triphosphate reductase  ATP, EC 1.17.4.2
   Reduced_thioredoxin => Oxidized_thioredoxin  (cytosol)
   Genes: TRX1 [YLR043C] or TRX2 [YGR209C]

19. Ribonucleoside triphosphate reductase  GTP, EC 1.17.4.2
   Reduced_thioredoxin => Oxidized_thioredoxin  (cytosol)
   Genes: TRX1 [YLR043C] or TRX2 [YGR209C]

20. Ribonucleoside triphosphate reductase  CTP, EC 1.17.4.2
   Reduced_thioredoxin => Oxidized_thioredoxin  (cytosol)
   Genes: TRX2 [YGR209C] or TRX1 [YLR043C]

21. Ribonucleoside triphosphate reductase  UTP, EC 1.17.4.2
   Reduced_thioredoxin => Oxidized_thioredoxin  (cytosol)
   Genes: TRX1 [YLR043C] or TRX2 [YGR209C]

22. Deoxyuridine kinase (ATP:Deoxyuridine), EC 2.7.1.145, 2.7.1.21
   Deoxyuridine => UMP  (cytosol)

23. 5'-nucleotidase (dUMP), EC 3.1.3.5, 3.1.3.89
   UMP => Deoxyuridine  (cytosol)

24. 5'-nucleotidase (UMP), EC 3.1.3.5
   UMP => Uridine  (cytosol)
   Genes: SDT1 [YGL224C]

25. Thymidylate synthase, EC 2.1.1.45
   5 10 Methylenetetrahydrofolate + UMP => 7 8 Dihydrofolate + dTMP  (cytosol)
   Genes: CDC21 [YOR074C]

26. 5'-nucleotidase (dTMP), EC 3.1.3.35, 3.1.3.5, 3.1.3.89
   dTMP => Thymidine  (cytosol)

27. Thymidine kinase (ATP:thymidine), EC 2.7.1.145, 2.7.1.21
   Thymidine => dTMP  (cytosol)

28. Guanosine kinase, EC 2.7.1.73
   Guanosine => GMP  (cytosol)

29. 5'-nucleotidase (dGMP), EC 3.1.3.5, 3.1.3.89
   GMP => Deoxyguanosine  (cytosol)

30. 5'-nucleotidase (GMP), EC 3.1.3.5
   GMP => Guanosine  (cytosol)

31. Insosine kinase, EC 2.7.1.73
   Inosine => IMP  (cytosol)

32. 5'-nucleotidase (IMP), EC 3.1.3.5, 3.1.3.99
   IMP => Inosine  (cytosol)
   Genes: ISN1 [YOR155C]

Genes: ADK1, ADO1, FCY1, PNP1, ISN1, SDT1, RNR1, RNR2, TRX1, TRX2, CDC21